Cardiolipin Biosynthesis CL(18:0/16:1(9Z)/22:6(4Z,7Z,10Z,13Z,16Z,19Z)/14:0) (SMP0212335)

Organism: Homo sapiens
Category: Metabolite Pathway / Metabolic

Summary
Cardiolipin (CL) is an important component of the inner mitochondrial membrane where it constitutes about 20% of the total lipid composition. It is essential for the optimal function of numerous enzymes that are involved in mitochondrial energy metabolism (Wikipedia). Cardiolipin biosynthesis occurs mainly in the mitochondria, but there also exists an alternative synthesis route for CDP-diacylglycerol that takes place in the endoplasmic reticulum. This second route may supplement this pathway. All membrane-localized enzymes are coloured dark green in the image. First, dihydroxyacetone phosphate (or glycerone phosphate) from glycolysis is used by the cytosolic enzyme glycerol-3-phosphate dehydrogenase [NAD(+)] to synthesize sn-glycerol 3-phosphate. Second, the mitochondrial outer membrane enzyme glycerol-3-phosphate acyltransferase esterifies an acyl-group to the sn-1 position of sn-glycerol 3-phosphate to form 1-acyl-sn-glycerol 3-phosphate (lysophosphatidic acid or LPA). Third, the enzyme 1-acyl-sn-glycerol-3-phosphate acyltransferase converts LPA into phosphatidic acid (PA or 1,2-diacyl-sn-glycerol 3-phosphate) by esterifying an acyl-group to the sn-2 position of the glycerol backbone. PA is then transferred to the inner mitochondrial membrane to continue cardiolipin synthesis. Fourth, magnesium-dependent phosphatidate cytidylyltransferase catalyzes the conversion of PA into CDP-diacylglycerol. Fifth, CDP-diacylglycerol--glycerol-3-phosphate 3-phosphatidyltransferase synthesizes phosphatidylglycerophosphate (PGP). Sixth, phosphatidylglycerophosphatase and protein-tyrosine phosphatase dephosphorylates PGP to form phosphatidylglycerol (PG). Last, cardiolipin synthase catalyzes the synthesis of cardiolipin by transferring a phosphatidyl group from a second CDP-diacylglycerol to PG. It requires a divalent metal cation cofactor.

Reactions among these elements
1. Dihydroxyacetone phosphate + NADH => Glycerol 3-phosphate + NAD; catalysed by Glycerol-3-phosphate dehydrogenase [NAD(+)], cytoplasmic (GPD1)
2. LysoPA(18:0/0:0) + Palmitoleyl-CoA => PA(18:0/16:1(9Z)) + Coenzyme A; catalysed by 1-Acyl-sn-glycerol-3-phosphate acyltransferase epsilon (AGPAT5)
3. Cytidine triphosphate + PA(18:0/16:1(9Z)) => Pyrophosphate + CDP-DG(18:0/16:1(9Z)); catalysed by Phosphatidate cytidylyltransferase 2 (CDS2)
4. CDP-DG(18:0/16:1(9Z)) + Glycerol 3-phosphate => PGP(18:0/16:1(9Z)) + Cytidine monophosphate; catalysed by CDP-diacylglycerol--glycerol-3-phosphate 3-phosphatidyltransferase, mitochondrial (PGS1)

Proteins
Glycerol-3-phosphate dehydrogenase [NAD(+)], cytoplasmic (GPD1, P21695); 1-Acyl-sn-glycerol-3-phosphate acyltransferase epsilon (AGPAT5, Q9NUQ2); Phosphatidate cytidylyltransferase 2 (CDS2, O95674); CDP-diacylglycerol--glycerol-3-phosphate 3-phosphatidyltransferase, mitochondrial (PGS1, Q32NB8); Phosphatidylglycerophosphatase and protein-tyrosine phosphatase 1 (PTPMT1, Q8WUK0); Cardiolipin synthase (CRLS1, Q9UJA2); Glycerol-3-phosphate acyltransferase

Genes in the diagram
GPAM

Metabolites
CDP-DG(18:0/16:1(9Z)); Coenzyme A; Cytidine monophosphate; Cytidine triphosphate; Dihydroxyacetone phosphate; Glycerol 3-phosphate; Heptadecanoyl-CoA; Hydrogen Ion; LysoPA(18:0/0:0); NAD; NADH; PA(18:0/16:1(9Z)); Palmitoleyl-CoA; PG(16:0/16:0); PGP(18:0/16:1(9Z)); Phosphate; Pyrophosphate; Water

References
PMID 16678169, PMID 21173190, PMID 22409430, PMID 16460752, PMID 24549054, PMID 7772607, PMID 14702039, PMID 17974005